SRR9205747.asm1 (Gibbons-Lab/2021_microbiome_course_data): Murein Biosynthesis
Organism: an organism or community that the file does not name
16 reactions and 9 genes.
The model file names no subsystems; reactions are grouped by the subsystem or pathway that their identifiers have in BiGG, VMH, KEGG or MetaCyc, so a group may be only a fragment of its pathway.

1. N-Acetylneuraminate pyruvate-lyase, EC 2.5.1.56
   N-Acetyl-D-mannosamine + H2O + Phosphoenolpyruvate ⇌ N-Acetylneuraminate + Phosphate  (cytosol)

2. Murein polymerizing transglycosylase
   2 Undecaprenyl-diphospho-N-acetylmuramoyl-(N-acetylglucosamine)-L-ala-D-glu-meso-2,6-diaminopimeloyl-D-ala-D-ala [cytosol] → 2 H+ [cytosol] + Two linked disacharide pentapeptide murein units (uncrosslinked, middle of chain) [periplasm] + 2 Undecaprenyl diphosphate [cytosol]
   Genes: k141_0_243 or k141_57_107 or k141_73_90 or k141_99_324 or (k141_0_243 and k141_57_107) or (k141_57_107 and k141_73_90) or (k141_57_107 and k141_99_324)

3. Murein crosslinking transpeptidase 1A:(A2pm->D-ala) (periplasm)
   Two linked disacharide pentapeptide murein units (uncrosslinked, middle of chain) → D-Alanine + Two disacharide linked murein units, pentapeptide crosslinked tetrapeptide (A2pm->D-ala) (middle of chain)  (periplasm)
   Genes: k141_0_243 or k141_44_25 or k141_57_111 or k141_99_324

4. Murein D,D-carboxypeptidase (murein5px4p) (periplasm), EC 3.4.16.4
   H2O + Two disacharide linked murein units, pentapeptide crosslinked tetrapeptide (A2pm->D-ala) (middle of chain) → D-Alanine + Two disacharide linked murein units, tetrapeptide corsslinked tetrapeptide (A2pm->D-ala) (middle of chain)  (periplasm)
   Genes: k141_89_180

5. Murein L,D-carboxypeptidase (murein5px4p) (periplasm), EC 3.4.17.13
   H2O + Two disacharide linked murein units, pentapeptide crosslinked tetrapeptide (A2pm->D-ala) (middle of chain) → D-Alanyl-D-alanine + Two disacharide linked murein units, tripeptide crosslinked tetrapeptide (A2pm->D-ala) (middle of chain)  (periplasm)
   Genes: k141_54_106

6. Murein crosslinking transpeptidase 1B:(A2pm->A2pm) (periplasm)
   Two linked disacharide pentapeptide murein units (uncrosslinked, middle of chain) → D-Alanyl-D-alanine + Two disacharide linked murein units, pentapeptide corsslinked tripeptide (A2pm->A2pm) (middle of chain)  (periplasm)
   Genes: k141_0_243 or k141_44_25 or k141_54_106 or k141_99_324

7. Murein L,D-carboxypeptidase (murein5px3p) (periplasm), EC 3.4.17.13
   H2O + Two disacharide linked murein units, pentapeptide corsslinked tripeptide (A2pm->A2pm) (middle of chain) → D-Alanyl-D-alanine + Two disacharide linked murein units, tripeptide crosslinked tripeptide (A2pm->A2pm) (middle of chain)  (periplasm)
   Genes: k141_54_106

8. Murein D,D-carboxypeptidase (murein5p5p) (periplasm), EC 3.4.16.4
   H2O + Two linked disacharide pentapeptide murein units (uncrosslinked, middle of chain) → D-Alanine + Two linked disacharide pentapeptide and tetrapeptide murein units (uncrosslinked, middle of chain)  (periplasm)
   Genes: k141_89_180

9. Murein D,D-carboxypeptidase (murein5p4p) (periplasm), EC 3.4.16.4
   H2O + Two linked disacharide pentapeptide and tetrapeptide murein units (uncrosslinked, middle of chain) → D-Alanine + Two linked disacharide tetrapeptide murein units (uncrosslinked, middle of chain)  (periplasm)
   Genes: k141_89_180

10. Murein L,D-carboxypeptidase (murein4p4p) (periplasm), EC 3.4.17.13
   H2O + Two linked disacharide tetrapeptide murein units (uncrosslinked, middle of chain) → D-Alanine + Two linked disacharide tetrapeptide and tripeptide murein units (uncrosslinked, middle of chain)  (periplasm)
   Genes: k141_54_106

11. Murein L,D-carboxypeptidase (murein4p3p) (periplasm), EC 3.4.17.13
   H2O + Two linked disacharide tetrapeptide and tripeptide murein units (uncrosslinked, middle of chain) → D-Alanine + Two linked disacharide tripeptide murein units (uncrosslinked, middle of chain)  (periplasm)
   Genes: k141_54_106

12. Murein L,D-carboxypeptidase (murein5p5p) (periplasm), EC 3.4.17.13
   H2O + Two linked disacharide pentapeptide murein units (uncrosslinked, middle of chain) → D-Alanyl-D-alanine + Two linked disacharide pentapeptide and tripeptide murein units (uncrosslinked, middle of chain)  (periplasm)
   Genes: k141_54_106

13. Murein D,D-carboxypeptidase (murein5p3p) (periplasm), EC 3.4.16.4
   H2O + Two linked disacharide pentapeptide and tripeptide murein units (uncrosslinked, middle of chain) → D-Alanine + Two linked disacharide tetrapeptide and tripeptide murein units (uncrosslinked, middle of chain)  (periplasm)
   Genes: k141_89_180

14. Murein polymerizing transglycosylase 2 (three linked units)
   Two linked disacharide pentapeptide murein units (uncrosslinked, middle of chain) [periplasm] + Undecaprenyl-diphospho-N-acetylmuramoyl-(N-acetylglucosamine)-L-ala-D-glu-meso-2,6-diaminopimeloyl-D-ala-D-ala [cytosol] → H+ [cytosol] + Three linked disacharide pentapeptide murein units (uncrosslinked, middle of chain) [periplasm] + Undecaprenyl diphosphate [cytosol]
   Genes: k141_0_243 or k141_57_107 or k141_73_90 or k141_89_44 or k141_99_324 or (k141_0_243 and k141_57_107) or (k141_57_107 and k141_73_90) or (k141_57_107 and k141_99_324)

15. Murein crosslinking transpeptidase 1A:(A2pm->D-ala) (periplasm)
   Three linked disacharide pentapeptide murein units (uncrosslinked, middle of chain) → 2 D-Alanine + Three disacharide linked murein units (pentapeptide crosslinked tetrapeptide (A2pm->D-ala) tetrapeptide corsslinked tetrapeptide (A2pm->D-ala)) (middle of chain)  (periplasm)
   Genes: k141_0_243 or k141_44_25 or k141_57_111 or k141_99_324

16. Murein D,D-carboxypeptidase (murein5px4px4p) (periplasm), EC 3.4.16.4
   H2O + Three disacharide linked murein units (pentapeptide crosslinked tetrapeptide (A2pm->D-ala) tetrapeptide corsslinked tetrapeptide (A2pm->D-ala)) (middle of chain) → D-Alanine + Three disacharide linked murein units (tetrapeptide crosslinked tetrapeptide (A2pm->D-ala) & tetrapeptide corsslinked tetrapeptide (A2pm->D-ala)) (middle of chain)  (periplasm)
   Genes: k141_89_180